Steroid biosynthesis in Methylibium petroleiphilum (strain PM1)
Subsystem of Path2Models BMID000000140793, a genome-scale metabolic model of Methylibium petroleiphilum (strain PM1). It holds 3 reactions and 1 gene.
The model assigns no subsystems; reactions are grouped by the KEGG pathway of their KEGG reaction, so a group may be only a fragment of its pathway. Arrows are two-way because the pipeline did not curate directions.

reaction | equation | compartment | EC | gene rule | PMID
farnesyl-diphosphate:farnesyl-diphosphate farnesyltransferase | 2 Farnesyl diphosphate <-> diphosphate(3-) + presqualene diphosphate | intracellular | 2.5.1.-, 2.5.1.103, 2.5.1.21, 2.5.1.96 | MetaCyc_GHBE_1300_MONOMER | -
presqualene-diphosphate diphosphate-lyase (reducing, squalene-forming) | H(+) + presqualene diphosphate + NADPH <-> diphosphate(3-) + squalene + NADP(+) | intracellular | 1.3.1.-, 1.3.1.96, 2.5.1.21 | MetaCyc_GHBE_1300_MONOMER | -
squalene,NADPH:oxygen oxidoreductase (2,3-epoxidizing) | H(+) + squalene + dioxygen + NADPH <-> (S)-2,3-epoxysqualene + H2O + NADP(+) | intracellular | 1.14.13.132, 1.14.99.7 | - | -